AGORA2 Staphylococcus aureus M1015: Glycerophospholipid metabolism (part 2 of 2)
Organism: Staphylococcus aureus M1015
160 reactions and 22 genes.

82. isotetradecanoyl-CDPdiacylglycerolsn-glycerol-3-phosphate 3-phosphatidyltransferase, EC 2.7.8.5
   CDP-1,2-diisotetradecanoylglycerol (12-methyl-tridecanoyl, iso-C14) + Glycerol 3-phosphate => CMP + proton + Phosphatidylglycerophosphate (12-methyltridecanoyl, iso-C14)  (cytosol)
   Genes: U55_RS10765
   MetaNetX MNXR28718

83. isopentadecanoyl-glycerol-3-phosphate O-acyltransferase, EC 2.3.1.15
   Glycerol 3-phosphate + proton + fa3coa,Iso-C15:0 CoA Isopentadecanoyl-CoA => 1-isopentadecanoyl-sn-glycerol 3-phosphate (13-methyl-tetradecanoyl, iso-C15) + Coenzyme A  (cytosol)
   Genes: U55_RS11120 and U55_RS10490
   MetaNetX MNXR28665

84. isopentadecanoyl-1-acylglycerol-3-phosphate O-acyltransferase, EC 2.3.1.51
   1-isopentadecanoyl-sn-glycerol 3-phosphate (13-methyl-tetradecanoyl, iso-C15) + fa3coa,Iso-C15:0 CoA Isopentadecanoyl-CoA => Coenzyme A + proton + 1,2-diisopentadecanoyl-sn-glycerol 3-phosphate (13-methyl-tetradecanoyl, iso-C15)  (cytosol)
   Genes: U55_RS13235
   MetaNetX MNXR28674

85. isopentadecanoyl-phosphatidate cytidylyltransferase, EC 2.7.7.41
   CTP + proton + 1,2-diisopentadecanoyl-sn-glycerol 3-phosphate (13-methyl-tetradecanoyl, iso-C15) => CDP-1,2-diisopentadecanoylglycerol (13-methyl-tetradecanoyl, iso-C15) + Diphosphate  (cytosol)
   Genes: U55_RS10655
   MetaNetX MNXR80504

86. isopentadecanoyl-CDPdiacylglycerolsn-glycerol-3-phosphate 3-phosphatidyltransferase, EC 2.7.8.5
   CDP-1,2-diisopentadecanoylglycerol (13-methyl-tetradecanoyl, iso-C15) + Glycerol 3-phosphate => CMP + proton + Phosphatidylglycerophosphate (13-methyltetradecanoyl, iso-C15)  (cytosol)
   Genes: U55_RS10765
   MetaNetX MNXR28719

87. isohexadecanoyl-glycerol-3-phosphate O-acyltransferase, EC 2.3.1.15
   Glycerol 3-phosphate + proton + fa6coa,Iso-C16:0 CoA Isohexadecanoyl-CoA => 1-isohexadecanoyl-sn-glycerol 3-phosphate (14-methyl-pentadecanoyl, iso-C16) + Coenzyme A  (cytosol)
   Genes: U55_RS10490 and U55_RS11120
   MetaNetX MNXR28667

88. isohexadecanoyl-1-acylglycerol-3-phosphate O-acyltransferase, EC 2.3.1.51
   1-isohexadecanoyl-sn-glycerol 3-phosphate (14-methyl-pentadecanoyl, iso-C16) + fa6coa,Iso-C16:0 CoA Isohexadecanoyl-CoA => Coenzyme A + proton + 1,2-diisohexadecanoyl-sn-glycerol 3-phosphate (14-methyl-pentadecanoyl, iso-C16)  (cytosol)
   Genes: U55_RS13235
   MetaNetX MNXR28676

89. isohexadecanoyl-phosphatidate cytidylyltransferase, EC 2.7.7.41
   CTP + proton + 1,2-diisohexadecanoyl-sn-glycerol 3-phosphate (14-methyl-pentadecanoyl, iso-C16) => CDP-1,2-diisohexadecanoylglycerol (14-methyl-pentadecanoyl, iso-C16) + Diphosphate  (cytosol)
   Genes: U55_RS10655
   MetaNetX MNXR80506

90. isohexadecanoyl-CDPdiacylglycerolsn-glycerol-3-phosphate 3-phosphatidyltransferase, EC 2.7.8.5
   CDP-1,2-diisohexadecanoylglycerol (14-methyl-pentadecanoyl, iso-C16) + Glycerol 3-phosphate => CMP + proton + Phosphatidylglycerophosphate (14-methylpentadecanoyl, iso-C16)  (cytosol)
   Genes: U55_RS10765
   MetaNetX MNXR28721

91. isoheptadecanoyl-glycerol-3-phosphate O-acyltransferase, EC 2.3.1.15
   Glycerol 3-phosphate + fa11coa, Iso-C17:0 CoA Isoheptadecanoyl-CoA => 1-isoheptadecanoyl-sn-glycerol 3-phosphate (15-methyl-hexadecanoyl, iso-C17) + Coenzyme A  (cytosol)
   Genes: U55_RS11120 and U55_RS10490
   MetaNetX MNXR28662

92. isoheptadecanoyl-1-acylglycerol-3-phosphate O-acyltransferase, EC 2.3.1.51
   1-isoheptadecanoyl-sn-glycerol 3-phosphate (15-methyl-hexadecanoyl, iso-C17) + fa11coa, Iso-C17:0 CoA Isoheptadecanoyl-CoA => Coenzyme A + 1,2-diisoheptadecanoyl-sn-glycerol 3-phosphate (15-methyl-hexadecanoyl, iso-C17)  (cytosol)
   Genes: U55_RS13235
   MetaNetX MNXR28672

93. isoheptadecanoyl-phosphatidate cytidylyltransferase, EC 2.7.7.41
   CTP + proton + 1,2-diisoheptadecanoyl-sn-glycerol 3-phosphate (15-methyl-hexadecanoyl, iso-C17) => CDP-1,2-diisoheptadecanoylglycerol (15-methyl-hexadecanoyl, iso-C17) + Diphosphate  (cytosol)
   Genes: U55_RS10655
   MetaNetX MNXR80501

94. isoheptadecanoyl-CDPdiacylglycerolsn-glycerol-3-phosphate 3-phosphatidyltransferase, EC 2.7.8.5
   CDP-1,2-diisoheptadecanoylglycerol (15-methyl-hexadecanoyl, iso-C17) + Glycerol 3-phosphate => CMP + proton + Phosphatidylglycerophosphate (15-methyl-hexadecanoyl, iso-C17)  (cytosol)
   Genes: U55_RS10765
   MetaNetX MNXR28716

95. isoheptadecanoyl-Phosphatidylglycerophosphate phosphohydrolase, EC 3.1.3.27
   Water + Phosphatidylglycerophosphate (15-methyl-hexadecanoyl, iso-C17) => Phosphatidylglycerol (15-methyl-hexadecanoyl, iso-C17) + hydrogenphosphate  (cytosol)
   MetaNetX MNXR28722

96. isoheptadecanoyl-CDPdiacylglycerol-serine O-phosphatidyltransferase, EC 2.7.8.8
   CDP-1,2-diisoheptadecanoylglycerol (15-methyl-hexadecanoyl, iso-C17) + L-serine => CMP + proton + Phosphatidylserine (15-methyl-hexadecanoyl, iso-C17)  (cytosol)
   MetaNetX MNXR28683

97. isoheptadecanoyl-phosphatidylserine decarboxylase, EC 4.1.1.65
   proton + Phosphatidylserine (15-methyl-hexadecanoyl, iso-C17) => Carbon dioxide + Phosphatidylethanolamine (15-methyl-hexadecanoyl, iso-C17)  (cytosol)
   MetaNetX MNXR28689

98. isoheptadecanoyl-phosphatidic acid phosphatase, EC 3.1.3.4
   Water + 1,2-diisoheptadecanoyl-sn-glycerol 3-phosphate (15-methyl-hexadecanoyl, iso-C17) => 1,2-Diisoheptadecanoyl-sn-glycerol + hydrogenphosphate  (cytosol)
   MetaNetX MNXR28695

99. isoheptadecanoyl-Diacylglycerol kinase, EC 2.7.1.107
   1,2-Diisoheptadecanoyl-sn-glycerol + ATP => ADP + proton + 1,2-diisoheptadecanoyl-sn-glycerol 3-phosphate (15-methyl-hexadecanoyl, iso-C17)  (cytosol)
   Genes: U55_RS12475
   MetaNetX MNXR28710

100. glycerol-3-phosphate cytidylyltransferase, EC 2.7.7.39
   CTP + Glycerol 3-phosphate + proton => CDPglycerol + Diphosphate  (cytosol)
   Genes: U55_RS07700
   MetaNetX MNXR99874

101. Glycerol-3-Phosphate Dehydrogenase (NAD), EC 1.1.1.94
   Glycerol 3-phosphate + Nicotinamide adenine dinucleotide <=> Dihydroxyacetone phosphate + proton + Nicotinamide adenine dinucleotide - reduced  (cytosol)
   Genes: U55_RS11705
   MetaNetX MNXR2438

102. Alkaline Phosphatase, EC 3.1.3.1
   Dihydroxyacetone phosphate + Water => glycerone + hydrogenphosphate  (cytosol)
   Genes: U55_RS17420
   MetaNetX MNXR662

103. glycerol-3-phosphate dehydrogenase (NADP), EC 1.1.1.94
   Glycerol 3-phosphate + Nicotinamide adenine dinucleotide phosphate => Dihydroxyacetone phosphate + proton + Nicotinamide adenine dinucleotide phosphate - reduced  (cytosol)
   Genes: U55_RS11705
   Rhea 11099; KEGG R00844; MetaNetX MNXR99877

104. glycerol-3-phosphate dehydrogenase (ubiquinone-8), EC 1.1.99.5
   Glycerol 3-phosphate + Ubiquinone-8 => Dihydroxyacetone phosphate + Ubiquinol-8  (cytosol)
   Genes: U55_RS10850
   MetaNetX MNXR69074

105. glycerol-3-phosphate dehydrogenase (menaquinone-8), EC 1.1.99.5
   Glycerol 3-phosphate + Menaquinone 8 => Dihydroxyacetone phosphate + Menaquinol 8  (cytosol)
   Genes: U55_RS10850
   MetaNetX MNXR26706

106. glycerol-3-phosphate dehydrogenase (demethylmenaquinone-8), EC 1.1.99.5
   2-Demethylmenaquinone 8 + Glycerol 3-phosphate => 2-Demethylmenaquinol 8 + Dihydroxyacetone phosphate  (cytosol)
   Genes: U55_RS10850
   MetaNetX MNXR69075

107. glycerol 3 phosphate dehydrogenase FAD irreversible
   Flavin adenine dinucleotide oxidized + Glycerol 3-phosphate => Dihydroxyacetone phosphate + Flavin adenine dinucleotide reduced  (cytosol)
   Genes: U55_RS10850

108. Phosphatidylserine syntase (n-C18:0), EC 2.7.8.8
   CDP-1,2-dioctadecanoylglycerol + L-serine => CMP + proton + phosphatidylserine (dioctadecanoyl, n-C18:0)  (cytosol)
   MetaNetX MNXR69817

109. Phosphatidylserine decarboxylase (n-C18:0), EC 4.1.1.65
   proton + phosphatidylserine (dioctadecanoyl, n-C18:0) => Carbon dioxide + phosphatidylethanolamine (dioctadecanoyl, n-C18:0)  (cytosol)
   MetaNetX MNXR69806

110. anteisopentadecanoyl-UDP-glucosyltransferase (monoglucosyl)
   1,2-Dianteisopentadecanoyl-sn-glycerol + UDPglucose <=> proton + Monoglucosyl-1,2 dianteisopentadecanoylglycerol + UDP  (cytosol)
   Genes: U55_RS09420
   MetaNetX MNXR80532

111. anteisopentadecanoyl-UDP-glucosyltransferase (diglucosyl)
   Monoglucosyl-1,2 dianteisopentadecanoylglycerol + UDPglucose <=> Diglucosyl-1,2 dianteisopentadecanoylglycerol + proton + UDP  (cytosol)
   Genes: U55_RS09420
   MetaNetX MNXR80523

112. 6-carboxyhexanoate-CoA ligase, EC 6.2.1.14
   ATP + Coenzyme A + Pimelate => AMP + Pimeloyl-CoA + Diphosphate  (cytosol)
   MetaNetX MNXR1141

113. diacylglycerol kinase (n-C12:0), EC 2.7.1.107
   1,2-Diacyl-sn-glycerol (didodecanoyl, n-C12:0) + ATP => ADP + proton + 1,2-didodecanoyl-sn-glycerol 3-phosphate  (cytosol)
   Genes: U55_RS12475
   MetaNetX MNXR94179

114. diacylglycerol kinase (n-C14:0), EC 2.7.1.107
   1,2-Diacyl-sn-glycerol (ditetradecanoyl, n-C14:0) + ATP => ADP + proton + 1,2-ditetradecanoyl-sn-glycerol 3-phosphate  (cytosol)
   Genes: U55_RS12475
   MetaNetX MNXR94180

115. diacylglycerol kinase (n-C14:1), EC 2.7.1.107
   1,2-Diacyl-sn-glycerol (ditetradec-7-enoyl, n-C14:1) + ATP => ADP + proton + 1,2-ditetradec-7-enoyl-sn-glycerol 3-phosphate  (cytosol)
   Genes: U55_RS12475
   MetaNetX MNXR94181

116. diacylglycerol kinase (n-C16:0), EC 2.7.1.107
   1,2-Diacyl-sn-glycerol (dihexadecanoyl, n-C16:0) + ATP => ADP + proton + 1,2-dihexadecanoyl-sn-glycerol 3-phosphate  (cytosol)
   Genes: U55_RS12475
   MetaNetX MNXR82117

117. diacylglycerol kinase (n-C16:1), EC 2.7.1.107
   1,2-Diacyl-sn-glycerol (dihexadec-9-enoyl, n-C16:1) + ATP => ADP + proton + 1,2-dihexadec-9-enoyl-sn-glycerol 3-phosphate  (cytosol)
   Genes: U55_RS12475
   MetaNetX MNXR94182

118. diacylglycerol kinase (n-C18:1), EC 2.7.1.107
   1,2-Diacyl-sn-glycerol (dioctadec-11-enoyl, n-C18:1) + ATP => ADP + proton + 1,2-dioctadec-11-enoyl-sn-glycerol 3-phosphate  (cytosol)
   Genes: U55_RS12475
   MetaNetX MNXR94184

119. Glycerophosphodiester Phosphodiesterase (Glycerophosphocholine), EC 3.1.4.2, 3.1.4.46
   sn-Glycero-3-phosphocholine + Water => Choline + Glycerol 3-phosphate + proton  (cytosol)
   Genes: (U55_RS17990 or U55_RS09920) or (U55_RS05090 or U55_RS13205 or U55_RS09140)
   Rhea 16064; KEGG R01030; MetaNetX MNXR100410

120. anteisopentadecanoyl-Diacylglycerol kinase, EC 2.7.1.107
   1,2-Dianteisopentadecanoyl-sn-glycerol + ATP => ADP + proton + 1,2-dianteisopentadecanoyl-sn-glycerol 3-phosphate (12-methyl-tetradecanoyl, anteiso-C15)  (cytosol)
   Genes: U55_RS12475
   MetaNetX MNXR28714

121. isohexadecanoyl-Diacylglycerol kinase, EC 2.7.1.107
   1,2-Diisohexadecanoyl-sn-glycerol + ATP => ADP + proton + 1,2-diisohexadecanoyl-sn-glycerol 3-phosphate (14-methyl-pentadecanoyl, iso-C16)  (cytosol)
   Genes: U55_RS12475
   MetaNetX MNXR28715

122. isopentadecanoyl-Diacylglycerol kinase, EC 2.7.1.107
   1,2-Diisopentadecanoyl-sn-glycerol + ATP => ADP + proton + 1,2-diisopentadecanoyl-sn-glycerol 3-phosphate (13-methyl-tetradecanoyl, iso-C15)  (cytosol)
   Genes: U55_RS12475
   MetaNetX MNXR28713

123. isotetradecanoyl-Diacylglycerol kinase, EC 2.7.1.107
   1,2-Diisotetradecanoyl-sn-glycerol + ATP => ADP + proton + 1,2-diisotetradecanoyl-sn-glycerol 3-phosphate (12-methyl-tridecanoyl, iso-C14)  (cytosol)
   Genes: U55_RS12475
   MetaNetX MNXR28712

124. Lysophospholipase L1 (2-acylglycerophosphoethanolamine, n-C12:0), EC 3.1.1.5
   1-Acyl-sn-glycero-3-phosphoethanolamine (n-C12:0) + Water => laurate + sn-Glycero-3-phosphoethanolamine + proton  (cytosol)
   Genes: U55_RS10855 or U55_RS13415
   MetaNetX MNXR94194

125. Glycerophosphodiester phosphodiesterase (Glycerophosphoethanolamine), EC 3.1.4.46
   sn-Glycero-3-phosphoethanolamine + Water => Ethanolamine + Glycerol 3-phosphate + proton  (cytosol)
   Genes: (U55_RS09920 or U55_RS17990) or (U55_RS09140 or U55_RS13205 or U55_RS05090)
   MetaNetX MNXR2803

126. Lysophospholipase L1 (2-acylglycerophosphoethanolamine, n-C14:0), EC 3.1.1.5
   1-Acyl-sn-glycero-3-phosphoethanolamine (n-C14:0) + Water => sn-Glycero-3-phosphoethanolamine + proton + tetradecanoate (n-C14:0)  (cytosol)
   Genes: U55_RS10855 or U55_RS13415
   MetaNetX MNXR3277

127. Lysophospholipase L1 (2-acylglycerophosphoethanolamine, n-C14:1), EC 3.1.1.5
   1-Acyl-sn-glycero-3-phosphoethanolamine (n-C14:1) + Water => sn-Glycero-3-phosphoethanolamine + proton + tetradecenoate (n-C14:1)  (cytosol)
   Genes: U55_RS13415 or U55_RS10855
   MetaNetX MNXR94195

128. Lysophospholipase L1 (2-acylglycerophosphoethanolamine, n-C16:0), EC 3.1.1.5
   1-Acyl-sn-glycero-3-phosphoethanolamine (n-C16:0) + Water => sn-Glycero-3-phosphoethanolamine + proton + Hexadecanoate (n-C16:0)  (cytosol)
   Genes: U55_RS10855 or U55_RS13415
   MetaNetX MNXR3279

129. Lysophospholipase L1 (2-acylglycerophosphoethanolamine, n-C16:1), EC 3.1.1.5
   1-Acyl-sn-glycero-3-phosphoethanolamine (n-C16:1) + Water => sn-Glycero-3-phosphoethanolamine + proton + Hexadecenoate (n-C16:1)  (cytosol)
   Genes: U55_RS10855 or U55_RS13415
   MetaNetX MNXR94196

130. Lysophospholipase L1 (2-acylglycerophosphoethanolamine, n-C18:0), EC 3.1.1.5
   1-Acyl-sn-glycero-3-phosphoethanolamine (n-C18:0) + Water => sn-Glycero-3-phosphoethanolamine + proton + octadecanoate (n-C18:0)  (cytosol)
   Genes: U55_RS13415 or U55_RS10855
   MetaNetX MNXR80382

131. Lysophospholipase L1 (2-acylglycerophosphoethanolamine, n-C18:1), EC 3.1.1.5
   1-Acyl-sn-glycero-3-phosphoethanolamine (n-C18:1) + Water => sn-Glycero-3-phosphoethanolamine + proton + octadecenoate (n-C18:1)  (cytosol)
   Genes: U55_RS10855 or U55_RS13415
   MetaNetX MNXR80383

132. Lysophospholipase L1 (2-acylglycerophosphoglycerol, n-C12:0), EC 3.1.1.5
   1-Acyl-sn-glycero-3-phosphoglycerol (n-C12:0) + Water => laurate + Glycerophosphoglycerol + proton  (cytosol)
   Genes: U55_RS10855 or U55_RS13415
   MetaNetX MNXR94197

133. Glycerophosphodiester phosphodiesterase (Glycerophosphoglycerol), EC 3.1.4.46
   Glycerophosphoglycerol + Water => Glycerol 3-phosphate + Glycerol + proton  (cytosol)
   Genes: (U55_RS09920 or U55_RS17990) or (U55_RS05090 or U55_RS13205 or U55_RS09140)
   MetaNetX MNXR69183

134. Lysophospholipase L1 (2-acylglycerophosphoglycerol, n-C14:0), EC 3.1.1.5
   1-Acyl-sn-glycero-3-phosphoglycerol (n-C14:0) + Water => Glycerophosphoglycerol + proton + tetradecanoate (n-C14:0)  (cytosol)
   Genes: U55_RS10855 or U55_RS13415
   MetaNetX MNXR94198

135. Lysophospholipase L1 (2-acylglycerophosphoglycerol, n-C14:1), EC 3.1.1.5
   1-Acyl-sn-glycero-3-phosphoglycerol (n-C14:1) + Water => Glycerophosphoglycerol + proton + tetradecenoate (n-C14:1)  (cytosol)
   Genes: U55_RS10855 or U55_RS13415
   MetaNetX MNXR94199

136. Lysophospholipase L1 (2-acylglycerophosphoglycerol, n-C16:0), EC 3.1.1.5
   1-Acyl-sn-glycero-3-phosphoglycerol (n-C16:0) + Water => Glycerophosphoglycerol + proton + Hexadecanoate (n-C16:0)  (cytosol)
   Genes: U55_RS10855 or U55_RS13415
   MetaNetX MNXR94200

137. Lysophospholipase L1 (2-acylglycerophosphoglycerol, n-C16:1), EC 3.1.1.5
   1-Acyl-sn-glycero-3-phosphoglycerol (n-C16:1) + Water => Glycerophosphoglycerol + proton + Hexadecenoate (n-C16:1)  (cytosol)
   Genes: U55_RS10855 or U55_RS13415
   MetaNetX MNXR94201

138. Lysophospholipase L1 (2-acylglycerophosphoglycerol, n-C18:0), EC 3.1.1.5
   1-Acyl-sn-glycero-3-phosphoglycerol (n-C18:0) + Water => Glycerophosphoglycerol + proton + octadecanoate (n-C18:0)  (cytosol)
   Genes: U55_RS13415 or U55_RS10855
   MetaNetX MNXR94202

139. Lysophospholipase L1 (2-acylglycerophosphoglycerol, n-C18:1), EC 3.1.1.5
   1-Acyl-sn-glycero-3-phosphoglycerol (n-C18:1) + Water => Glycerophosphoglycerol + proton + octadecenoate (n-C18:1)  (cytosol)
   Genes: U55_RS13415 or U55_RS10855
   MetaNetX MNXR69346

140. Lysophospholipase L2 (2-acylglycerophosphotidate, n-C12:0), EC 3.1.1.5
   2-dodecanoyl-sn-glycerol 3-phosphate + Water => laurate + Glycerol 3-phosphate + 2 proton  (cytosol)
   Genes: U55_RS10855 or U55_RS13415
   MetaNetX MNXR69347

141. Lysophospholipase L2 (2-acylglycerophosphotidate, n-C14:0), EC 3.1.1.5
   2-tetradecanoyl-sn-glycerol 3-phosphate + Water => Glycerol 3-phosphate + 2 proton + tetradecanoate (n-C14:0)  (cytosol)
   Genes: U55_RS10855 or U55_RS13415
   MetaNetX MNXR69348

142. Lysophospholipase L2 (2-acylglycerophosphotidate, n-C14:1), EC 3.1.1.5
   2-tetradec-7-enoyl-sn-glycerol 3-phosphate + Water => Glycerol 3-phosphate + 2 proton + tetradecenoate (n-C14:1)  (cytosol)
   Genes: U55_RS13415 or U55_RS10855
   MetaNetX MNXR69349

143. Lysophospholipase L2 (2-acylglycerophosphotidate, n-C16:0), EC 3.1.1.5
   2-hexadecanoyl-sn-glycerol 3-phosphate + Water => Glycerol 3-phosphate + 2 proton + Hexadecanoate (n-C16:0)  (cytosol)
   Genes: U55_RS13415 or U55_RS10855
   MetaNetX MNXR83224

144. Lysophospholipase L2 (2-acylglycerophosphotidate, n-C16:1), EC 3.1.1.5
   2-hexadec-9-enoyl-sn-glycerol 3-phosphate + Water => Glycerol 3-phosphate + 2 proton + Hexadecenoate (n-C16:1)  (cytosol)
   Genes: U55_RS13415 or U55_RS10855
   MetaNetX MNXR80385

145. Lysophospholipase L2 (2-acylglycerophosphotidate, n-C18:0), EC 3.1.1.5
   2-octadecanoyl-sn-glycerol 3-phosphate + Water => Glycerol 3-phosphate + 2 proton + octadecanoate (n-C18:0)  (cytosol)
   Genes: U55_RS13415 or U55_RS10855
   MetaNetX MNXR83225

146. Lysophospholipase L2 (2-acylglycerophosphotidate, n-C18:1), EC 3.1.1.5
   2-octadec-11-enoyl-sn-glycerol 3-phosphate + Water => Glycerol 3-phosphate + 2 proton + octadecenoate (n-C18:1)  (cytosol)
   Genes: U55_RS10855 or U55_RS13415
   MetaNetX MNXR69352

147. Lysophospholipase L2 (2-acylglycerophosphoethanolamine, n-C12:0), EC 3.1.1.5
   2-Acyl-sn-glycero-3-phosphoethanolamine (n-C12:0) + Water => laurate + sn-Glycero-3-phosphoethanolamine + proton  (cytosol)
   Genes: U55_RS10855 or U55_RS13415
   MetaNetX MNXR94217

148. Lysophospholipase L2 (2-acylglycerophosphoethanolamine, n-C14:0), EC 3.1.1.5
   2-Acyl-sn-glycero-3-phosphoethanolamine (n-C14:0) + Water => sn-Glycero-3-phosphoethanolamine + proton + tetradecanoate (n-C14:0)  (cytosol)
   Genes: U55_RS10855 or U55_RS13415
   MetaNetX MNXR3312

149. Lysophospholipase L2 (2-acylglycerophosphoethanolamine, n-C14:1), EC 3.1.1.5
   2-Acyl-sn-glycero-3-phosphoethanolamine (n-C14:1) + Water => sn-Glycero-3-phosphoethanolamine + proton + tetradecenoate (n-C14:1)  (cytosol)
   Genes: U55_RS13415 or U55_RS10855
   MetaNetX MNXR94218

150. Lysophospholipase L2 (2-acylglycerophosphoethanolamine, n-C16:0), EC 3.1.1.5
   2-Acyl-sn-glycero-3-phosphoethanolamine (n-C16:0) + Water => sn-Glycero-3-phosphoethanolamine + proton + Hexadecanoate (n-C16:0)  (cytosol)
   Genes: U55_RS13415 or U55_RS10855
   MetaNetX MNXR69370

151. Lysophospholipase L2 (2-acylglycerophosphoethanolamine, n-C16:1), EC 3.1.1.5
   2-Acyl-sn-glycero-3-phosphoethanolamine (n-C16:1) + Water => sn-Glycero-3-phosphoethanolamine + proton + Hexadecenoate (n-C16:1)  (cytosol)
   Genes: U55_RS10855 or U55_RS13415
   MetaNetX MNXR94219

152. Lysophospholipase L2 (2-acylglycerophosphoethanolamine, n-C18:0), EC 3.1.1.5
   2-Acyl-sn-glycero-3-phosphoethanolamine (n-C18:0) + Water => sn-Glycero-3-phosphoethanolamine + proton + octadecanoate (n-C18:0)  (cytosol)
   Genes: U55_RS13415 or U55_RS10855
   MetaNetX MNXR69371

153. Lysophospholipase L2 (2-acylglycerophosphoethanolamine, n-C18:1), EC 3.1.1.5
   2-Acyl-sn-glycero-3-phosphoethanolamine (n-C18:1) + Water => sn-Glycero-3-phosphoethanolamine + proton + octadecenoate (n-C18:1)  (cytosol)
   Genes: U55_RS13415 or U55_RS10855
   MetaNetX MNXR94220

154. Lysophospholipase L2 (2-acylglycerophosphoglycerol, n-C12:0), EC 3.1.1.5
   2-Acyl-sn-glycero-3-phosphoglycerol (n-C12:0) + Water => laurate + Glycerophosphoglycerol + proton  (cytosol)
   Genes: U55_RS13415 or U55_RS10855
   MetaNetX MNXR94221

155. Lysophospholipase L2 (2-acylglycerophosphoglycerol, n-C14:0), EC 3.1.1.5
   2-Acyl-sn-glycero-3-phosphoglycerol (n-C14:0) + Water => Glycerophosphoglycerol + proton + tetradecanoate (n-C14:0)  (cytosol)
   Genes: U55_RS10855 or U55_RS13415
   MetaNetX MNXR94222

156. Lysophospholipase L2 (2-acylglycerophosphoglycerol, n-C14:1), EC 3.1.1.5
   2-Acyl-sn-glycero-3-phosphoglycerol (n-C14:1) + Water => Glycerophosphoglycerol + proton + tetradecenoate (n-C14:1)  (cytosol)
   Genes: U55_RS10855 or U55_RS13415
   MetaNetX MNXR94223

157. Lysophospholipase L2 (2-acylglycerophosphoglycerol, n-C16:0), EC 3.1.1.5
   2-Acyl-sn-glycero-3-phosphoglycerol (n-C16:0) + Water => Glycerophosphoglycerol + proton + Hexadecanoate (n-C16:0)  (cytosol)
   Genes: U55_RS10855 or U55_RS13415
   MetaNetX MNXR94224

158. Lysophospholipase L2 (2-acylglycerophosphoglycerol, n-C16:1), EC 3.1.1.5
   2-Acyl-sn-glycero-3-phosphoglycerol (n-C16:1) + Water => Glycerophosphoglycerol + proton + Hexadecenoate (n-C16:1)  (cytosol)
   Genes: U55_RS10855 or U55_RS13415
   MetaNetX MNXR94225

159. Lysophospholipase L2 (2-acylglycerophosphoglycerol, n-C18:0), EC 3.1.1.5
   2-Acyl-sn-glycero-3-phosphoglycerol (n-C18:0) + Water => Glycerophosphoglycerol + proton + octadecanoate (n-C18:0)  (cytosol)
   Genes: U55_RS13415 or U55_RS10855
   MetaNetX MNXR94226

160. Lysophospholipase L2 (2-acylglycerophosphoglycerol, n-C18:1), EC 3.1.1.5
   2-Acyl-sn-glycero-3-phosphoglycerol (n-C18:1) + Water => Glycerophosphoglycerol + proton + octadecenoate (n-C18:1)  (cytosol)
   Genes: U55_RS10855 or U55_RS13415
   MetaNetX MNXR94227